Cardiolipin Biosynthesis CL(15:0/a-15:0/a-17:0/a-25:0) (SMP0222483)

Organism: Homo sapiens
Category: Metabolite Pathway / Metabolic

Description:
Cardiolipin (CL) is an important component of the inner mitochondrial membrane where it constitutes about 20% of the total lipid composition. It is essential for the optimal function of numerous enzymes that are involved in mitochondrial energy metabolism (Wikipedia). Cardiolipin biosynthesis occurs mainly in the mitochondria, but there also exists an alternative synthesis route for CDP-diacylglycerol that takes place in the endoplasmic reticulum. This second route may supplement this pathway. All membrane-localized enzymes are coloured dark green in the image. First, dihydroxyacetone phosphate (or glycerone phosphate) from glycolysis is used by the cytosolic enzyme glycerol-3-phosphate dehydrogenase [NAD(+)] to synthesize sn-glycerol 3-phosphate. Second, the mitochondrial outer membrane enzyme glycerol-3-phosphate acyltransferase esterifies an acyl-group to the sn-1 position of sn-glycerol 3-phosphate to form 1-acyl-sn-glycerol 3-phosphate (lysophosphatidic acid or LPA). Third, the enzyme 1-acyl-sn-glycerol-3-phosphate acyltransferase converts LPA into phosphatidic acid (PA or 1,2-diacyl-sn-glycerol 3-phosphate) by esterifying an acyl-group to the sn-2 position of the glycerol backbone. PA is then transferred to the inner mitochondrial membrane to continue cardiolipin synthesis. Fourth, magnesium-dependent phosphatidate cytidylyltransferase catalyzes the conversion of PA into CDP-diacylglycerol. Fifth, CDP-diacylglycerol--glycerol-3-phosphate 3-phosphatidyltransferase synthesizes phosphatidylglycerophosphate (PGP). Sixth, phosphatidylglycerophosphatase and protein-tyrosine phosphatase dephosphorylates PGP to form phosphatidylglycerol (PG). Last, cardiolipin synthase catalyzes the synthesis of cardiolipin by transferring a phosphatidyl group from a second CDP-diacylglycerol to PG. It requires a divalent metal cation cofactor.

Proteins:
Glycerol-3-phosphate dehydrogenase [NAD(+)], cytoplasmic (GPD1, P21695); 1-Acyl-sn-glycerol-3-phosphate acyltransferase epsilon (AGPAT5, Q9NUQ2); Phosphatidate cytidylyltransferase 2 (CDS2, O95674); CDP-diacylglycerol--glycerol-3-phosphate 3-phosphatidyltransferase, mitochondrial (PGS1, Q32NB8); Phosphatidylglycerophosphatase and protein-tyrosine phosphatase 1 (PTPMT1, Q8WUK0); Cardiolipin synthase (CRLS1, Q9UJA2); Glycerol-3-phosphate acyltransferase

Genes in the diagram:
GPAM

Metabolites:
CDP-DG(15:0/15:0); Coenzyme A; Cytidine monophosphate; Cytidine triphosphate; Dihydroxyacetone phosphate; Glycerol 3-phosphate; Hydrogen Ion; LysoPA(15:0/0:0); NAD; NADH; Oleoyl-CoA; PA(15:0/15:0); PG(16:0/16:0); PGP(15:0/15:0); Phosphate; Pyrophosphate; Tetradecanoyl-CoA ; Water

Reactions among these elements:
1. Dihydroxyacetone phosphate + NADH => Glycerol 3-phosphate + NAD; catalyst: Glycerol-3-phosphate dehydrogenase [NAD(+)], cytoplasmic (GPD1)
2. CDP-DG(15:0/15:0) + Glycerol 3-phosphate => PGP(15:0/15:0) + Cytidine monophosphate; catalyst: CDP-diacylglycerol--glycerol-3-phosphate 3-phosphatidyltransferase, mitochondrial

References:
PMID 16678169, PMID 21173190, PMID 22409430, PMID 16460752, PMID 24549054, PMID 7772607, PMID 14702039, PMID 17974005